One subsystem of Model Exported from COBRA Toolbox (emilpaulitz/PCM), a genome-scale metabolic model of an organism or community that the file does not name: 5926 reactions and 125 genes (part 39 of 223).

reaction | equation | compartment | EC | gene rule | PMID
photosystem II | 2 H2O, water [chloroplast] + 4 H+, proton [chloroplast] + 4 Photon [chloroplast] + 2 Plastoquinone-9 [chloroplast] + 0.00847227 prot_G00024 [chloroplast] + 0.00585607 prot_G00137 [chloroplast] + 0.00852701 prot_G00232 [chloroplast] + 0.0043989 prot_G00284 [chloroplast] + 0.00411388 prot_G00503 [chloroplast] + 0.00354605 prot_G00579 [chloroplast] + 0.00334461 prot_G00816 [chloroplast] + 0.00747528 prot_G01199 [chloroplast] + 0.0106338 prot_G01365 [chloroplast] + 0.0118793 prot_G01589 [chloroplast] + 0.0266649 prot_G01619 [chloroplast] + 0.0033811 prot_G01722 [chloroplast] + 0.0170967 prot_G01731 [chloroplast] + 0.0144323 prot_P56761 [chloroplast] + 0.00342562 prot_P56779 [chloroplast] + 0.00150243 prot_P56781 [chloroplast] + 0.0025454 prot_P56782 [chloroplast] + 0.00239724 prot_P56790 [chloroplast] + 0.00163125 prot_P60129 [chloroplast] + 0.00139477 prot_P61839 [chloroplast] + 0.00161446 prot_P62095 [chloroplast] + 0.00152104 prot_P62100 [chloroplast] + 0.00138054 prot_P62109 [chloroplast] + 0.00172321 prot_P62113 [chloroplast] => O2, oxygen [chloroplast] + 4 H+, proton [thylakoidLumen] + 2 Plastoquinol-9 [chloroplast] | several | 1.10.3.9 | ATTanz_1_CG10300 and ATTanz_1_CG10500 and ATTanz_1_CG11450 and ATTanz_1_CG11460 and ATTanz_1_1G15490 and ATTanz_1_1G42390 and ATTanz_1_1G59910 and ATTanz_1_1G70640 and ATTanz_1_2G14190 and ATTanz_1_2G29960 and ATTanz_1_3G30260 and ATTanz_1_4G14150 and ATTanz_1_5G66040 and AtCg00070 and AtCg00080 and AtCg00220 and AtCg00270 and AtCg00300 and AtCg00550 and AtCg00560 and AtCg00570 and AtCg00580 and AtCg00690 and AtCg00700 | -
photosystem II | 2 H2O, water [chloroplast] + 4 H+, proton [chloroplast] + 4 Photon [chloroplast] + 2 Plastoquinone-9 [chloroplast] + 0.00847227 prot_G00024 [chloroplast] + 0.00585607 prot_G00137 [chloroplast] + 0.00852701 prot_G00232 [chloroplast] + 0.0043989 prot_G00284 [chloroplast] + 0.00411388 prot_G00503 [chloroplast] + 0.00354605 prot_G00579 [chloroplast] + 0.00334461 prot_G00816 [chloroplast] + 0.00747528 prot_G01199 [chloroplast] + 0.0106338 prot_G01365 [chloroplast] + 0.0266649 prot_G01619 [chloroplast] + 0.0033811 prot_G01684 [chloroplast] + 0.0118793 prot_G01706 [chloroplast] + 0.0170967 prot_G01731 [chloroplast] + 0.0144323 prot_P56761 [chloroplast] + 0.00342562 prot_P56779 [chloroplast] + 0.00150243 prot_P56781 [chloroplast] + 0.0025454 prot_P56782 [chloroplast] + 0.00239724 prot_P56790 [chloroplast] + 0.00163125 prot_P60129 [chloroplast] + 0.00139477 prot_P61839 [chloroplast] + 0.00161446 prot_P62095 [chloroplast] + 0.00152104 prot_P62100 [chloroplast] + 0.00138054 prot_P62109 [chloroplast] + 0.00172321 prot_P62113 [chloroplast] => O2, oxygen [chloroplast] + 4 H+, proton [thylakoidLumen] + 2 Plastoquinol-9 [chloroplast] | several | 1.10.3.9 | ATTanz_1_CG10190 and ATTanz_1_CG10500 and ATTanz_1_CG11450 and ATTanz_1_CG11570 and ATTanz_1_1G15490 and ATTanz_1_1G42390 and ATTanz_1_1G59910 and ATTanz_1_1G70640 and ATTanz_1_2G14190 and ATTanz_1_2G29960 and ATTanz_1_3G30260 and ATTanz_1_4G14150 and ATTanz_1_5G66040 and AtCg00070 and AtCg00080 and AtCg00220 and AtCg00270 and AtCg00300 and AtCg00550 and AtCg00560 and AtCg00570 and AtCg00580 and AtCg00690 and AtCg00700 | -
photosystem II | 2 H2O, water [chloroplast] + 4 H+, proton [chloroplast] + 4 Photon [chloroplast] + 2 Plastoquinone-9 [chloroplast] + 0.00847227 prot_G00024 [chloroplast] + 0.00585607 prot_G00137 [chloroplast] + 0.00852701 prot_G00232 [chloroplast] + 0.0043989 prot_G00284 [chloroplast] + 0.00411388 prot_G00503 [chloroplast] + 0.00354605 prot_G00579 [chloroplast] + 0.00334461 prot_G00816 [chloroplast] + 0.00747528 prot_G01199 [chloroplast] + 0.0106338 prot_G01365 [chloroplast] + 0.0106965 prot_G01588 [chloroplast] + 0.0033811 prot_G01722 [chloroplast] + 0.0170967 prot_G01731 [chloroplast] + 0.014829 prot_G01779 [chloroplast] + 0.0144323 prot_P56761 [chloroplast] + 0.00342562 prot_P56779 [chloroplast] + 0.00150243 prot_P56781 [chloroplast] + 0.0025454 prot_P56782 [chloroplast] + 0.00239724 prot_P56790 [chloroplast] + 0.00163125 prot_P60129 [chloroplast] + 0.00139477 prot_P61839 [chloroplast] + 0.00161446 prot_P62095 [chloroplast] + 0.00152104 prot_P62100 [chloroplast] + 0.00138054 prot_P62109 [chloroplast] + 0.00172321 prot_P62113 [chloroplast] => O2, oxygen [chloroplast] + 4 H+, proton [thylakoidLumen] + 2 Plastoquinol-9 [chloroplast] | several | 1.10.3.9 | ATTanz_1_CG10360 and ATTanz_1_CG10430 and ATTanz_1_CG11450 and ATTanz_1_CG11460 and ATTanz_1_1G15490 and ATTanz_1_1G42390 and ATTanz_1_1G59910 and ATTanz_1_1G70640 and ATTanz_1_2G14190 and ATTanz_1_2G29960 and ATTanz_1_3G30260 and ATTanz_1_4G14150 and ATTanz_1_5G66040 and AtCg00070 and AtCg00080 and AtCg00220 and AtCg00270 and AtCg00300 and AtCg00550 and AtCg00560 and AtCg00570 and AtCg00580 and AtCg00690 and AtCg00700 | -
photosystem II | 2 H2O, water [chloroplast] + 4 H+, proton [chloroplast] + 4 Photon [chloroplast] + 2 Plastoquinone-9 [chloroplast] + 0.00847227 prot_G00024 [chloroplast] + 0.00585607 prot_G00137 [chloroplast] + 0.00852701 prot_G00232 [chloroplast] + 0.0043989 prot_G00284 [chloroplast] + 0.00411388 prot_G00503 [chloroplast] + 0.00354605 prot_G00579 [chloroplast] + 0.00334461 prot_G00816 [chloroplast] + 0.00747528 prot_G01199 [chloroplast] + 0.0106338 prot_G01365 [chloroplast] + 0.0118793 prot_G01589 [chloroplast] + 0.0266649 prot_G01696 [chloroplast] + 0.0170967 prot_G01731 [chloroplast] + 0.0033811 prot_G01765 [chloroplast] + 0.0144323 prot_P56761 [chloroplast] + 0.00342562 prot_P56779 [chloroplast] + 0.00150243 prot_P56781 [chloroplast] + 0.0025454 prot_P56782 [chloroplast] + 0.00239724 prot_P56790 [chloroplast] + 0.00163125 prot_P60129 [chloroplast] + 0.00139477 prot_P61839 [chloroplast] + 0.00161446 prot_P62095 [chloroplast] + 0.00152104 prot_P62100 [chloroplast] + 0.00138054 prot_P62109 [chloroplast] + 0.00172321 prot_P62113 [chloroplast] => O2, oxygen [chloroplast] + 4 H+, proton [thylakoidLumen] + 2 Plastoquinol-9 [chloroplast] | several | 1.10.3.9 | ATTanz_1_CG10300 and ATTanz_1_CG10590 and ATTanz_1_CG11360 and ATTanz_1_CG11450 and ATTanz_1_1G15490 and ATTanz_1_1G42390 and ATTanz_1_1G59910 and ATTanz_1_1G70640 and ATTanz_1_2G14190 and ATTanz_1_2G29960 and ATTanz_1_3G30260 and ATTanz_1_4G14150 and ATTanz_1_5G66040 and AtCg00070 and AtCg00080 and AtCg00220 and AtCg00270 and AtCg00300 and AtCg00550 and AtCg00560 and AtCg00570 and AtCg00580 and AtCg00690 and AtCg00700 | -
photosystem II | 2 H2O, water [chloroplast] + 4 H+, proton [chloroplast] + 4 Photon [chloroplast] + 2 Plastoquinone-9 [chloroplast] + 0.00847227 prot_G00024 [chloroplast] + 0.00585607 prot_G00137 [chloroplast] + 0.00852701 prot_G00232 [chloroplast] + 0.0043989 prot_G00284 [chloroplast] + 0.00411388 prot_G00503 [chloroplast] + 0.00354605 prot_G00579 [chloroplast] + 0.00334461 prot_G00816 [chloroplast] + 0.00747528 prot_G01199 [chloroplast] + 0.0106338 prot_G01365 [chloroplast] + 0.0118793 prot_G01589 [chloroplast] + 0.0266649 prot_G01696 [chloroplast] + 0.0033811 prot_G01722 [chloroplast] + 0.0167511 prot_G01767 [chloroplast] + 0.0144323 prot_P56761 [chloroplast] + 0.00342562 prot_P56779 [chloroplast] + 0.00150243 prot_P56781 [chloroplast] + 0.0025454 prot_P56782 [chloroplast] + 0.00239724 prot_P56790 [chloroplast] + 0.00163125 prot_P60129 [chloroplast] + 0.00139477 prot_P61839 [chloroplast] + 0.00161446 prot_P62095 [chloroplast] + 0.00152104 prot_P62100 [chloroplast] + 0.00138054 prot_P62109 [chloroplast] + 0.00172321 prot_P62113 [chloroplast] => O2, oxygen [chloroplast] + 4 H+, proton [thylakoidLumen] + 2 Plastoquinol-9 [chloroplast] | several | 1.10.3.9 | ATTanz_1_CG10300 and ATTanz_1_CG10590 and ATTanz_1_CG11350 and ATTanz_1_CG11460 and ATTanz_1_1G15490 and ATTanz_1_1G42390 and ATTanz_1_1G59910 and ATTanz_1_1G70640 and ATTanz_1_2G14190 and ATTanz_1_2G29960 and ATTanz_1_3G30260 and ATTanz_1_4G14150 and ATTanz_1_5G66040 and AtCg00070 and AtCg00080 and AtCg00220 and AtCg00270 and AtCg00300 and AtCg00550 and AtCg00560 and AtCg00570 and AtCg00580 and AtCg00690 and AtCg00700 | -
photosystem II | 2 H2O, water [chloroplast] + 4 H+, proton [chloroplast] + 4 Photon [chloroplast] + 2 Plastoquinone-9 [chloroplast] + 0.00847227 prot_G00024 [chloroplast] + 0.00585607 prot_G00137 [chloroplast] + 0.00852701 prot_G00232 [chloroplast] + 0.0043989 prot_G00284 [chloroplast] + 0.00411388 prot_G00503 [chloroplast] + 0.00354605 prot_G00579 [chloroplast] + 0.00334461 prot_G00816 [chloroplast] + 0.00747528 prot_G01199 [chloroplast] + 0.0106338 prot_G01365 [chloroplast] + 0.0033811 prot_G01684 [chloroplast] + 0.0266649 prot_G01696 [chloroplast] + 0.0118793 prot_G01706 [chloroplast] + 0.0167511 prot_G01767 [chloroplast] + 0.0144323 prot_P56761 [chloroplast] + 0.00342562 prot_P56779 [chloroplast] + 0.00150243 prot_P56781 [chloroplast] + 0.0025454 prot_P56782 [chloroplast] + 0.00239724 prot_P56790 [chloroplast] + 0.00163125 prot_P60129 [chloroplast] + 0.00139477 prot_P61839 [chloroplast] + 0.00161446 prot_P62095 [chloroplast] + 0.00152104 prot_P62100 [chloroplast] + 0.00138054 prot_P62109 [chloroplast] + 0.00172321 prot_P62113 [chloroplast] => O2, oxygen [chloroplast] + 4 H+, proton [thylakoidLumen] + 2 Plastoquinol-9 [chloroplast] | several | 1.10.3.9 | ATTanz_1_CG10190 and ATTanz_1_CG10590 and ATTanz_1_CG11350 and ATTanz_1_CG11570 and ATTanz_1_1G15490 and ATTanz_1_1G42390 and ATTanz_1_1G59910 and ATTanz_1_1G70640 and ATTanz_1_2G14190 and ATTanz_1_2G29960 and ATTanz_1_3G30260 and ATTanz_1_4G14150 and ATTanz_1_5G66040 and AtCg00070 and AtCg00080 and AtCg00220 and AtCg00270 and AtCg00300 and AtCg00550 and AtCg00560 and AtCg00570 and AtCg00580 and AtCg00690 and AtCg00700 | -
photosystem II | 2 H2O, water [chloroplast] + 4 H+, proton [chloroplast] + 4 Photon [chloroplast] + 2 Plastoquinone-9 [chloroplast] + 0.00847227 prot_G00024 [chloroplast] + 0.00585607 prot_G00137 [chloroplast] + 0.00852701 prot_G00232 [chloroplast] + 0.0043989 prot_G00284 [chloroplast] + 0.00411388 prot_G00503 [chloroplast] + 0.00354605 prot_G00579 [chloroplast] + 0.00334461 prot_G00816 [chloroplast] + 0.00747528 prot_G01199 [chloroplast] + 0.0106338 prot_G01365 [chloroplast] + 0.0266649 prot_G01696 [chloroplast] + 0.0118793 prot_G01706 [chloroplast] + 0.0033811 prot_G01722 [chloroplast] + 0.0170967 prot_G01731 [chloroplast] + 0.0144323 prot_P56761 [chloroplast] + 0.00342562 prot_P56779 [chloroplast] + 0.00150243 prot_P56781 [chloroplast] + 0.0025454 prot_P56782 [chloroplast] + 0.00239724 prot_P56790 [chloroplast] + 0.00163125 prot_P60129 [chloroplast] + 0.00139477 prot_P61839 [chloroplast] + 0.00161446 prot_P62095 [chloroplast] + 0.00152104 prot_P62100 [chloroplast] + 0.00138054 prot_P62109 [chloroplast] + 0.00172321 prot_P62113 [chloroplast] => O2, oxygen [chloroplast] + 4 H+, proton [thylakoidLumen] + 2 Plastoquinol-9 [chloroplast] | several | 1.10.3.9 | ATTanz_1_CG10190 and ATTanz_1_CG10590 and ATTanz_1_CG11450 and ATTanz_1_CG11460 and ATTanz_1_1G15490 and ATTanz_1_1G42390 and ATTanz_1_1G59910 and ATTanz_1_1G70640 and ATTanz_1_2G14190 and ATTanz_1_2G29960 and ATTanz_1_3G30260 and ATTanz_1_4G14150 and ATTanz_1_5G66040 and AtCg00070 and AtCg00080 and AtCg00220 and AtCg00270 and AtCg00300 and AtCg00550 and AtCg00560 and AtCg00570 and AtCg00580 and AtCg00690 and AtCg00700 | -
photosystem II | 2 H2O, water [chloroplast] + 4 H+, proton [chloroplast] + 4 Photon [chloroplast] + 2 Plastoquinone-9 [chloroplast] + 0.00847227 prot_G00024 [chloroplast] + 0.00585607 prot_G00137 [chloroplast] + 0.00852701 prot_G00232 [chloroplast] + 0.0043989 prot_G00284 [chloroplast] + 0.00411388 prot_G00503 [chloroplast] + 0.00354605 prot_G00579 [chloroplast] + 0.00334461 prot_G00816 [chloroplast] + 0.00747528 prot_G01199 [chloroplast] + 0.0106338 prot_G01365 [chloroplast] + 0.0106965 prot_G01588 [chloroplast] + 0.0266649 prot_G01619 [chloroplast] + 0.0170967 prot_G01673 [chloroplast] + 0.0033811 prot_G01684 [chloroplast] + 0.0144323 prot_P56761 [chloroplast] + 0.00342562 prot_P56779 [chloroplast] + 0.00150243 prot_P56781 [chloroplast] + 0.0025454 prot_P56782 [chloroplast] + 0.00239724 prot_P56790 [chloroplast] + 0.00163125 prot_P60129 [chloroplast] + 0.00139477 prot_P61839 [chloroplast] + 0.00161446 prot_P62095 [chloroplast] + 0.00152104 prot_P62100 [chloroplast] + 0.00138054 prot_P62109 [chloroplast] + 0.00172321 prot_P62113 [chloroplast] => O2, oxygen [chloroplast] + 4 H+, proton [thylakoidLumen] + 2 Plastoquinol-9 [chloroplast] | several | 1.10.3.9 | ATTanz_1_CG10360 and ATTanz_1_CG10500 and ATTanz_1_CG11250 and ATTanz_1_CG11570 and ATTanz_1_1G15490 and ATTanz_1_1G42390 and ATTanz_1_1G59910 and ATTanz_1_1G70640 and ATTanz_1_2G14190 and ATTanz_1_2G29960 and ATTanz_1_3G30260 and ATTanz_1_4G14150 and ATTanz_1_5G66040 and AtCg00070 and AtCg00080 and AtCg00220 and AtCg00270 and AtCg00300 and AtCg00550 and AtCg00560 and AtCg00570 and AtCg00580 and AtCg00690 and AtCg00700 | -
photosystem II | 2 H2O, water [chloroplast] + 4 H+, proton [chloroplast] + 4 Photon [chloroplast] + 2 Plastoquinone-9 [chloroplast] + 0.00847227 prot_G00024 [chloroplast] + 0.00585607 prot_G00137 [chloroplast] + 0.00852701 prot_G00232 [chloroplast] + 0.0043989 prot_G00284 [chloroplast] + 0.00411388 prot_G00503 [chloroplast] + 0.00354605 prot_G00579 [chloroplast] + 0.00334461 prot_G00816 [chloroplast] + 0.00721216 prot_G01079 [chloroplast] + 0.0106338 prot_G01365 [chloroplast] + 0.0170967 prot_G01639 [chloroplast] + 0.0118793 prot_G01761 [chloroplast] + 0.0033811 prot_G01765 [chloroplast] + 0.014829 prot_G01779 [chloroplast] + 0.0144323 prot_P56761 [chloroplast] + 0.00342562 prot_P56779 [chloroplast] + 0.00150243 prot_P56781 [chloroplast] + 0.0025454 prot_P56782 [chloroplast] + 0.00239724 prot_P56790 [chloroplast] + 0.00163125 prot_P60129 [chloroplast] + 0.00139477 prot_P61839 [chloroplast] + 0.00161446 prot_P62095 [chloroplast] + 0.00152104 prot_P62100 [chloroplast] + 0.00138054 prot_P62109 [chloroplast] + 0.00172321 prot_P62113 [chloroplast] => O2, oxygen [chloroplast] + 4 H+, proton [thylakoidLumen] + 2 Plastoquinol-9 [chloroplast] | several | 1.10.3.9 | ATTanz_1_CG10430 and ATTanz_1_CG10930 and ATTanz_1_CG11360 and ATTanz_1_CG12230 and ATTanz_1_1G15490 and ATTanz_1_1G42390 and ATTanz_1_1G59910 and ATTanz_1_1G70640 and ATTanz_1_2G14190 and ATTanz_1_2G29960 and ATTanz_1_3G30260 and ATTanz_1_4G28350 and ATTanz_1_5G66040 and AtCg00070 and AtCg00080 and AtCg00220 and AtCg00270 and AtCg00300 and AtCg00550 and AtCg00560 and AtCg00570 and AtCg00580 and AtCg00690 and AtCg00700 | -
photosystem II | 2 H2O, water [chloroplast] + 4 H+, proton [chloroplast] + 4 Photon [chloroplast] + 2 Plastoquinone-9 [chloroplast] + 0.00847227 prot_G00024 [chloroplast] + 0.00585607 prot_G00137 [chloroplast] + 0.00852701 prot_G00232 [chloroplast] + 0.0043989 prot_G00284 [chloroplast] + 0.00411388 prot_G00503 [chloroplast] + 0.00354605 prot_G00579 [chloroplast] + 0.00334461 prot_G00816 [chloroplast] + 0.00747528 prot_G01199 [chloroplast] + 0.0106338 prot_G01365 [chloroplast] + 0.0106965 prot_G01588 [chloroplast] + 0.0033811 prot_G01684 [chloroplast] + 0.0266649 prot_G01696 [chloroplast] + 0.0170967 prot_G01717 [chloroplast] + 0.0144323 prot_P56761 [chloroplast] + 0.00342562 prot_P56779 [chloroplast] + 0.00150243 prot_P56781 [chloroplast] + 0.0025454 prot_P56782 [chloroplast] + 0.00239724 prot_P56790 [chloroplast] + 0.00163125 prot_P60129 [chloroplast] + 0.00139477 prot_P61839 [chloroplast] + 0.00161446 prot_P62095 [chloroplast] + 0.00152104 prot_P62100 [chloroplast] + 0.00138054 prot_P62109 [chloroplast] + 0.00172321 prot_P62113 [chloroplast] => O2, oxygen [chloroplast] + 4 H+, proton [thylakoidLumen] + 2 Plastoquinol-9 [chloroplast] | several | 1.10.3.9 | ATTanz_1_CG10360 and ATTanz_1_CG10590 and ATTanz_1_CG11150 and ATTanz_1_CG11570 and ATTanz_1_1G15490 and ATTanz_1_1G42390 and ATTanz_1_1G59910 and ATTanz_1_1G70640 and ATTanz_1_2G14190 and ATTanz_1_2G29960 and ATTanz_1_3G30260 and ATTanz_1_4G14150 and ATTanz_1_5G66040 and AtCg00070 and AtCg00080 and AtCg00220 and AtCg00270 and AtCg00300 and AtCg00550 and AtCg00560 and AtCg00570 and AtCg00580 and AtCg00690 and AtCg00700 | -
photosystem II | 2 H2O, water [chloroplast] + 4 H+, proton [chloroplast] + 4 Photon [chloroplast] + 2 Plastoquinone-9 [chloroplast] + 0.00847227 prot_G00024 [chloroplast] + 0.00585607 prot_G00137 [chloroplast] + 0.00852701 prot_G00232 [chloroplast] + 0.0043989 prot_G00284 [chloroplast] + 0.00411388 prot_G00503 [chloroplast] + 0.00354605 prot_G00579 [chloroplast] + 0.00334461 prot_G00816 [chloroplast] + 0.00747528 prot_G01199 [chloroplast] + 0.0106338 prot_G01365 [chloroplast] + 0.0106965 prot_G01588 [chloroplast] + 0.0266649 prot_G01619 [chloroplast] + 0.0170967 prot_G01731 [chloroplast] + 0.0033811 prot_G01765 [chloroplast] + 0.0144323 prot_P56761 [chloroplast] + 0.00342562 prot_P56779 [chloroplast] + 0.00150243 prot_P56781 [chloroplast] + 0.0025454 prot_P56782 [chloroplast] + 0.00239724 prot_P56790 [chloroplast] + 0.00163125 prot_P60129 [chloroplast] + 0.00139477 prot_P61839 [chloroplast] + 0.00161446 prot_P62095 [chloroplast] + 0.00152104 prot_P62100 [chloroplast] + 0.00138054 prot_P62109 [chloroplast] + 0.00172321 prot_P62113 [chloroplast] => O2, oxygen [chloroplast] + 4 H+, proton [thylakoidLumen] + 2 Plastoquinol-9 [chloroplast] | several | 1.10.3.9 | ATTanz_1_CG10360 and ATTanz_1_CG10500 and ATTanz_1_CG11360 and ATTanz_1_CG11450 and ATTanz_1_1G15490 and ATTanz_1_1G42390 and ATTanz_1_1G59910 and ATTanz_1_1G70640 and ATTanz_1_2G14190 and ATTanz_1_2G29960 and ATTanz_1_3G30260 and ATTanz_1_4G14150 and ATTanz_1_5G66040 and AtCg00070 and AtCg00080 and AtCg00220 and AtCg00270 and AtCg00300 and AtCg00550 and AtCg00560 and AtCg00570 and AtCg00580 and AtCg00690 and AtCg00700 | -
photosystem II | 2 H2O, water [chloroplast] + 4 H+, proton [chloroplast] + 4 Photon [chloroplast] + 2 Plastoquinone-9 [chloroplast] + 0.00847227 prot_G00024 [chloroplast] + 0.00585607 prot_G00137 [chloroplast] + 0.00852701 prot_G00232 [chloroplast] + 0.0043989 prot_G00284 [chloroplast] + 0.00411388 prot_G00503 [chloroplast] + 0.00354605 prot_G00579 [chloroplast] + 0.00334461 prot_G00816 [chloroplast] + 0.00747528 prot_G01199 [chloroplast] + 0.0106338 prot_G01365 [chloroplast] + 0.0106965 prot_G01588 [chloroplast] + 0.0266649 prot_G01619 [chloroplast] + 0.0033811 prot_G01722 [chloroplast] + 0.0167511 prot_G01767 [chloroplast] + 0.0144323 prot_P56761 [chloroplast] + 0.00342562 prot_P56779 [chloroplast] + 0.00150243 prot_P56781 [chloroplast] + 0.0025454 prot_P56782 [chloroplast] + 0.00239724 prot_P56790 [chloroplast] + 0.00163125 prot_P60129 [chloroplast] + 0.00139477 prot_P61839 [chloroplast] + 0.00161446 prot_P62095 [chloroplast] + 0.00152104 prot_P62100 [chloroplast] + 0.00138054 prot_P62109 [chloroplast] + 0.00172321 prot_P62113 [chloroplast] => O2, oxygen [chloroplast] + 4 H+, proton [thylakoidLumen] + 2 Plastoquinol-9 [chloroplast] | several | 1.10.3.9 | ATTanz_1_CG10360 and ATTanz_1_CG10500 and ATTanz_1_CG11350 and ATTanz_1_CG11460 and ATTanz_1_1G15490 and ATTanz_1_1G42390 and ATTanz_1_1G59910 and ATTanz_1_1G70640 and ATTanz_1_2G14190 and ATTanz_1_2G29960 and ATTanz_1_3G30260 and ATTanz_1_4G14150 and ATTanz_1_5G66040 and AtCg00070 and AtCg00080 and AtCg00220 and AtCg00270 and AtCg00300 and AtCg00550 and AtCg00560 and AtCg00570 and AtCg00580 and AtCg00690 and AtCg00700 | -
photosystem II | 2 H2O, water [chloroplast] + 4 H+, proton [chloroplast] + 4 Photon [chloroplast] + 2 Plastoquinone-9 [chloroplast] + 0.00847227 prot_G00024 [chloroplast] + 0.00585607 prot_G00137 [chloroplast] + 0.00852701 prot_G00232 [chloroplast] + 0.0043989 prot_G00284 [chloroplast] + 0.00411388 prot_G00503 [chloroplast] + 0.00354605 prot_G00579 [chloroplast] + 0.00334461 prot_G00816 [chloroplast] + 0.00747528 prot_G01199 [chloroplast] + 0.0106338 prot_G01365 [chloroplast] + 0.0118793 prot_G01575 [chloroplast] + 0.0033811 prot_G01684 [chloroplast] + 0.0266649 prot_G01698 [chloroplast] + 0.0170967 prot_G01731 [chloroplast] + 0.0144323 prot_P56761 [chloroplast] + 0.00342562 prot_P56779 [chloroplast] + 0.00150243 prot_P56781 [chloroplast] + 0.0025454 prot_P56782 [chloroplast] + 0.00239724 prot_P56790 [chloroplast] + 0.00163125 prot_P60129 [chloroplast] + 0.00139477 prot_P61839 [chloroplast] + 0.00161446 prot_P62095 [chloroplast] + 0.00152104 prot_P62100 [chloroplast] + 0.00138054 prot_P62109 [chloroplast] + 0.00172321 prot_P62113 [chloroplast] => O2, oxygen [chloroplast] + 4 H+, proton [thylakoidLumen] + 2 Plastoquinol-9 [chloroplast] | several | 1.10.3.9 | ATTanz_1_CG10110 and ATTanz_1_CG10540 and ATTanz_1_CG11450 and ATTanz_1_CG11570 and ATTanz_1_1G15490 and ATTanz_1_1G42390 and ATTanz_1_1G59910 and ATTanz_1_1G70640 and ATTanz_1_2G14190 and ATTanz_1_2G29960 and ATTanz_1_3G30260 and ATTanz_1_4G14150 and ATTanz_1_5G66040 and AtCg00070 and AtCg00080 and AtCg00220 and AtCg00270 and AtCg00300 and AtCg00550 and AtCg00560 and AtCg00570 and AtCg00580 and AtCg00690 and AtCg00700 | -
photosystem II | 2 H2O, water [chloroplast] + 4 H+, proton [chloroplast] + 4 Photon [chloroplast] + 2 Plastoquinone-9 [chloroplast] + 0.00847227 prot_G00024 [chloroplast] + 0.00585607 prot_G00137 [chloroplast] + 0.00852701 prot_G00232 [chloroplast] + 0.0043989 prot_G00284 [chloroplast] + 0.00411388 prot_G00503 [chloroplast] + 0.00354605 prot_G00579 [chloroplast] + 0.00334461 prot_G00816 [chloroplast] + 0.00747528 prot_G01199 [chloroplast] + 0.0106338 prot_G01365 [chloroplast] + 0.0106965 prot_G01588 [chloroplast] + 0.0266649 prot_G01696 [chloroplast] + 0.0033811 prot_G01765 [chloroplast] + 0.0167511 prot_G01767 [chloroplast] + 0.0144323 prot_P56761 [chloroplast] + 0.00342562 prot_P56779 [chloroplast] + 0.00150243 prot_P56781 [chloroplast] + 0.0025454 prot_P56782 [chloroplast] + 0.00239724 prot_P56790 [chloroplast] + 0.00163125 prot_P60129 [chloroplast] + 0.00139477 prot_P61839 [chloroplast] + 0.00161446 prot_P62095 [chloroplast] + 0.00152104 prot_P62100 [chloroplast] + 0.00138054 prot_P62109 [chloroplast] + 0.00172321 prot_P62113 [chloroplast] => O2, oxygen [chloroplast] + 4 H+, proton [thylakoidLumen] + 2 Plastoquinol-9 [chloroplast] | several | 1.10.3.9 | ATTanz_1_CG10360 and ATTanz_1_CG10590 and ATTanz_1_CG11350 and ATTanz_1_CG11360 and ATTanz_1_1G15490 and ATTanz_1_1G42390 and ATTanz_1_1G59910 and ATTanz_1_1G70640 and ATTanz_1_2G14190 and ATTanz_1_2G29960 and ATTanz_1_3G30260 and ATTanz_1_4G14150 and ATTanz_1_5G66040 and AtCg00070 and AtCg00080 and AtCg00220 and AtCg00270 and AtCg00300 and AtCg00550 and AtCg00560 and AtCg00570 and AtCg00580 and AtCg00690 and AtCg00700 | -
photosystem II | 2 H2O, water [chloroplast] + 4 H+, proton [chloroplast] + 4 Photon [chloroplast] + 2 Plastoquinone-9 [chloroplast] + 0.00847227 prot_G00024 [chloroplast] + 0.00585607 prot_G00137 [chloroplast] + 0.00852701 prot_G00232 [chloroplast] + 0.0043989 prot_G00284 [chloroplast] + 0.00411388 prot_G00503 [chloroplast] + 0.00354605 prot_G00579 [chloroplast] + 0.00334461 prot_G00816 [chloroplast] + 0.00747528 prot_G01199 [chloroplast] + 0.0106338 prot_G01365 [chloroplast] + 0.0106965 prot_G01588 [chloroplast] + 0.0033811 prot_G01664 [chloroplast] + 0.0266649 prot_G01696 [chloroplast] + 0.0170967 prot_G01731 [chloroplast] + 0.0144323 prot_P56761 [chloroplast] + 0.00342562 prot_P56779 [chloroplast] + 0.00150243 prot_P56781 [chloroplast] + 0.0025454 prot_P56782 [chloroplast] + 0.00239724 prot_P56790 [chloroplast] + 0.00163125 prot_P60129 [chloroplast] + 0.00139477 prot_P61839 [chloroplast] + 0.00161446 prot_P62095 [chloroplast] + 0.00152104 prot_P62100 [chloroplast] + 0.00138054 prot_P62109 [chloroplast] + 0.00172321 prot_P62113 [chloroplast] => O2, oxygen [chloroplast] + 4 H+, proton [thylakoidLumen] + 2 Plastoquinol-9 [chloroplast] | several | 1.10.3.9 | ATTanz_1_CG10360 and ATTanz_1_CG10590 and ATTanz_1_CG11260 and ATTanz_1_CG11450 and ATTanz_1_1G15490 and ATTanz_1_1G42390 and ATTanz_1_1G59910 and ATTanz_1_1G70640 and ATTanz_1_2G14190 and ATTanz_1_2G29960 and ATTanz_1_3G30260 and ATTanz_1_4G14150 and ATTanz_1_5G66040 and AtCg00070 and AtCg00080 and AtCg00220 and AtCg00270 and AtCg00300 and AtCg00550 and AtCg00560 and AtCg00570 and AtCg00580 and AtCg00690 and AtCg00700 | -
photosystem II | 2 H2O, water [chloroplast] + 4 H+, proton [chloroplast] + 4 Photon [chloroplast] + 2 Plastoquinone-9 [chloroplast] + 0.00847227 prot_G00024 [chloroplast] + 0.00585607 prot_G00137 [chloroplast] + 0.00852701 prot_G00232 [chloroplast] + 0.0043989 prot_G00284 [chloroplast] + 0.00411388 prot_G00503 [chloroplast] + 0.00354605 prot_G00579 [chloroplast] + 0.00334461 prot_G00816 [chloroplast] + 0.00747528 prot_G01199 [chloroplast] + 0.0106338 prot_G01365 [chloroplast] + 0.0106965 prot_G01588 [chloroplast] + 0.0170967 prot_G01673 [chloroplast] + 0.0266649 prot_G01696 [chloroplast] + 0.0033811 prot_G01722 [chloroplast] + 0.0144323 prot_P56761 [chloroplast] + 0.00342562 prot_P56779 [chloroplast] + 0.00150243 prot_P56781 [chloroplast] + 0.0025454 prot_P56782 [chloroplast] + 0.00239724 prot_P56790 [chloroplast] + 0.00163125 prot_P60129 [chloroplast] + 0.00139477 prot_P61839 [chloroplast] + 0.00161446 prot_P62095 [chloroplast] + 0.00152104 prot_P62100 [chloroplast] + 0.00138054 prot_P62109 [chloroplast] + 0.00172321 prot_P62113 [chloroplast] => O2, oxygen [chloroplast] + 4 H+, proton [thylakoidLumen] + 2 Plastoquinol-9 [chloroplast] | several | 1.10.3.9 | ATTanz_1_CG10360 and ATTanz_1_CG10590 and ATTanz_1_CG11250 and ATTanz_1_CG11460 and ATTanz_1_1G15490 and ATTanz_1_1G42390 and ATTanz_1_1G59910 and ATTanz_1_1G70640 and ATTanz_1_2G14190 and ATTanz_1_2G29960 and ATTanz_1_3G30260 and ATTanz_1_4G14150 and ATTanz_1_5G66040 and AtCg00070 and AtCg00080 and AtCg00220 and AtCg00270 and AtCg00300 and AtCg00550 and AtCg00560 and AtCg00570 and AtCg00580 and AtCg00690 and AtCg00700 | -
photosystem II | 2 H2O, water [chloroplast] + 4 H+, proton [chloroplast] + 4 Photon [chloroplast] + 2 Plastoquinone-9 [chloroplast] + 0.00847227 prot_G00024 [chloroplast] + 0.00585607 prot_G00137 [chloroplast] + 0.00852701 prot_G00232 [chloroplast] + 0.0043989 prot_G00284 [chloroplast] + 0.00411388 prot_G00503 [chloroplast] + 0.00354605 prot_G00579 [chloroplast] + 0.00334461 prot_G00816 [chloroplast] + 0.00747528 prot_G01199 [chloroplast] + 0.0106338 prot_G01365 [chloroplast] + 0.0118793 prot_G01589 [chloroplast] + 0.0170967 prot_G01673 [chloroplast] + 0.0033811 prot_G01684 [chloroplast] + 0.0266649 prot_G01698 [chloroplast] + 0.0144323 prot_P56761 [chloroplast] + 0.00342562 prot_P56779 [chloroplast] + 0.00150243 prot_P56781 [chloroplast] + 0.0025454 prot_P56782 [chloroplast] + 0.00239724 prot_P56790 [chloroplast] + 0.00163125 prot_P60129 [chloroplast] + 0.00139477 prot_P61839 [chloroplast] + 0.00161446 prot_P62095 [chloroplast] + 0.00152104 prot_P62100 [chloroplast] + 0.00138054 prot_P62109 [chloroplast] + 0.00172321 prot_P62113 [chloroplast] => O2, oxygen [chloroplast] + 4 H+, proton [thylakoidLumen] + 2 Plastoquinol-9 [chloroplast] | several | 1.10.3.9 | ATTanz_1_CG10300 and ATTanz_1_CG10540 and ATTanz_1_CG11250 and ATTanz_1_CG11570 and ATTanz_1_1G15490 and ATTanz_1_1G42390 and ATTanz_1_1G59910 and ATTanz_1_1G70640 and ATTanz_1_2G14190 and ATTanz_1_2G29960 and ATTanz_1_3G30260 and ATTanz_1_4G14150 and ATTanz_1_5G66040 and AtCg00070 and AtCg00080 and AtCg00220 and AtCg00270 and AtCg00300 and AtCg00550 and AtCg00560 and AtCg00570 and AtCg00580 and AtCg00690 and AtCg00700 | -
photosystem II | 2 H2O, water [chloroplast] + 4 H+, proton [chloroplast] + 4 Photon [chloroplast] + 2 Plastoquinone-9 [chloroplast] + 0.00847227 prot_G00024 [chloroplast] + 0.00585607 prot_G00137 [chloroplast] + 0.00852701 prot_G00232 [chloroplast] + 0.0043989 prot_G00284 [chloroplast] + 0.00411388 prot_G00503 [chloroplast] + 0.00354605 prot_G00579 [chloroplast] + 0.00334461 prot_G00816 [chloroplast] + 0.00747528 prot_G01199 [chloroplast] + 0.0106338 prot_G01365 [chloroplast] + 0.0118793 prot_G01589 [chloroplast] + 0.0266649 prot_G01698 [chloroplast] + 0.0170967 prot_G01731 [chloroplast] + 0.0033811 prot_G01765 [chloroplast] + 0.0144323 prot_P56761 [chloroplast] + 0.00342562 prot_P56779 [chloroplast] + 0.00150243 prot_P56781 [chloroplast] + 0.0025454 prot_P56782 [chloroplast] + 0.00239724 prot_P56790 [chloroplast] + 0.00163125 prot_P60129 [chloroplast] + 0.00139477 prot_P61839 [chloroplast] + 0.00161446 prot_P62095 [chloroplast] + 0.00152104 prot_P62100 [chloroplast] + 0.00138054 prot_P62109 [chloroplast] + 0.00172321 prot_P62113 [chloroplast] => O2, oxygen [chloroplast] + 4 H+, proton [thylakoidLumen] + 2 Plastoquinol-9 [chloroplast] | several | 1.10.3.9 | ATTanz_1_CG10300 and ATTanz_1_CG10540 and ATTanz_1_CG11360 and ATTanz_1_CG11450 and ATTanz_1_1G15490 and ATTanz_1_1G42390 and ATTanz_1_1G59910 and ATTanz_1_1G70640 and ATTanz_1_2G14190 and ATTanz_1_2G29960 and ATTanz_1_3G30260 and ATTanz_1_4G14150 and ATTanz_1_5G66040 and AtCg00070 and AtCg00080 and AtCg00220 and AtCg00270 and AtCg00300 and AtCg00550 and AtCg00560 and AtCg00570 and AtCg00580 and AtCg00690 and AtCg00700 | -
photosystem II | 2 H2O, water [chloroplast] + 4 H+, proton [chloroplast] + 4 Photon [chloroplast] + 2 Plastoquinone-9 [chloroplast] + 0.00847227 prot_G00024 [chloroplast] + 0.00585607 prot_G00137 [chloroplast] + 0.00852701 prot_G00232 [chloroplast] + 0.0043989 prot_G00284 [chloroplast] + 0.00411388 prot_G00503 [chloroplast] + 0.00354605 prot_G00579 [chloroplast] + 0.00334461 prot_G00816 [chloroplast] + 0.00747528 prot_G01199 [chloroplast] + 0.0106338 prot_G01365 [chloroplast] + 0.0118793 prot_G01589 [chloroplast] + 0.0266649 prot_G01698 [chloroplast] + 0.0033811 prot_G01722 [chloroplast] + 0.0167511 prot_G01767 [chloroplast] + 0.0144323 prot_P56761 [chloroplast] + 0.00342562 prot_P56779 [chloroplast] + 0.00150243 prot_P56781 [chloroplast] + 0.0025454 prot_P56782 [chloroplast] + 0.00239724 prot_P56790 [chloroplast] + 0.00163125 prot_P60129 [chloroplast] + 0.00139477 prot_P61839 [chloroplast] + 0.00161446 prot_P62095 [chloroplast] + 0.00152104 prot_P62100 [chloroplast] + 0.00138054 prot_P62109 [chloroplast] + 0.00172321 prot_P62113 [chloroplast] => O2, oxygen [chloroplast] + 4 H+, proton [thylakoidLumen] + 2 Plastoquinol-9 [chloroplast] | several | 1.10.3.9 | ATTanz_1_CG10300 and ATTanz_1_CG10540 and ATTanz_1_CG11350 and ATTanz_1_CG11460 and ATTanz_1_1G15490 and ATTanz_1_1G42390 and ATTanz_1_1G59910 and ATTanz_1_1G70640 and ATTanz_1_2G14190 and ATTanz_1_2G29960 and ATTanz_1_3G30260 and ATTanz_1_4G14150 and ATTanz_1_5G66040 and AtCg00070 and AtCg00080 and AtCg00220 and AtCg00270 and AtCg00300 and AtCg00550 and AtCg00560 and AtCg00570 and AtCg00580 and AtCg00690 and AtCg00700 | -
photosystem II | 2 H2O, water [chloroplast] + 4 H+, proton [chloroplast] + 4 Photon [chloroplast] + 2 Plastoquinone-9 [chloroplast] + 0.00847227 prot_G00024 [chloroplast] + 0.00585607 prot_G00137 [chloroplast] + 0.00852701 prot_G00232 [chloroplast] + 0.0043989 prot_G00284 [chloroplast] + 0.00411388 prot_G00503 [chloroplast] + 0.00354605 prot_G00579 [chloroplast] + 0.00334461 prot_G00816 [chloroplast] + 0.00721216 prot_G01079 [chloroplast] + 0.0106338 prot_G01365 [chloroplast] + 0.0266649 prot_G01619 [chloroplast] + 0.0033811 prot_G01636 [chloroplast] + 0.0170967 prot_G01717 [chloroplast] + 0.0118793 prot_G01761 [chloroplast] + 0.0144323 prot_P56761 [chloroplast] + 0.00342562 prot_P56779 [chloroplast] + 0.00150243 prot_P56781 [chloroplast] + 0.0025454 prot_P56782 [chloroplast] + 0.00239724 prot_P56790 [chloroplast] + 0.00163125 prot_P60129 [chloroplast] + 0.00139477 prot_P61839 [chloroplast] + 0.00161446 prot_P62095 [chloroplast] + 0.00152104 prot_P62100 [chloroplast] + 0.00138054 prot_P62109 [chloroplast] + 0.00172321 prot_P62113 [chloroplast] => O2, oxygen [chloroplast] + 4 H+, proton [thylakoidLumen] + 2 Plastoquinol-9 [chloroplast] | several | 1.10.3.9 | ATTanz_1_CG10500 and ATTanz_1_CG11040 and ATTanz_1_CG11150 and ATTanz_1_CG12230 and ATTanz_1_1G15490 and ATTanz_1_1G42390 and ATTanz_1_1G59910 and ATTanz_1_1G70640 and ATTanz_1_2G14190 and ATTanz_1_2G29960 and ATTanz_1_3G30260 and ATTanz_1_4G28350 and ATTanz_1_5G66040 and AtCg00070 and AtCg00080 and AtCg00220 and AtCg00270 and AtCg00300 and AtCg00550 and AtCg00560 and AtCg00570 and AtCg00580 and AtCg00690 and AtCg00700 | -
photosystem II | 2 H2O, water [chloroplast] + 4 H+, proton [chloroplast] + 4 Photon [chloroplast] + 2 Plastoquinone-9 [chloroplast] + 0.00847227 prot_G00024 [chloroplast] + 0.00585607 prot_G00137 [chloroplast] + 0.00852701 prot_G00232 [chloroplast] + 0.0043989 prot_G00284 [chloroplast] + 0.00411388 prot_G00503 [chloroplast] + 0.00354605 prot_G00579 [chloroplast] + 0.00334461 prot_G00816 [chloroplast] + 0.00747528 prot_G01199 [chloroplast] + 0.0106338 prot_G01365 [chloroplast] + 0.0118793 prot_G01589 [chloroplast] + 0.0033811 prot_G01684 [chloroplast] + 0.0167511 prot_G01767 [chloroplast] + 0.014829 prot_G01779 [chloroplast] + 0.0144323 prot_P56761 [chloroplast] + 0.00342562 prot_P56779 [chloroplast] + 0.00150243 prot_P56781 [chloroplast] + 0.0025454 prot_P56782 [chloroplast] + 0.00239724 prot_P56790 [chloroplast] + 0.00163125 prot_P60129 [chloroplast] + 0.00139477 prot_P61839 [chloroplast] + 0.00161446 prot_P62095 [chloroplast] + 0.00152104 prot_P62100 [chloroplast] + 0.00138054 prot_P62109 [chloroplast] + 0.00172321 prot_P62113 [chloroplast] => O2, oxygen [chloroplast] + 4 H+, proton [thylakoidLumen] + 2 Plastoquinol-9 [chloroplast] | several | 1.10.3.9 | ATTanz_1_CG10300 and ATTanz_1_CG10430 and ATTanz_1_CG11350 and ATTanz_1_CG11570 and ATTanz_1_1G15490 and ATTanz_1_1G42390 and ATTanz_1_1G59910 and ATTanz_1_1G70640 and ATTanz_1_2G14190 and ATTanz_1_2G29960 and ATTanz_1_3G30260 and ATTanz_1_4G14150 and ATTanz_1_5G66040 and AtCg00070 and AtCg00080 and AtCg00220 and AtCg00270 and AtCg00300 and AtCg00550 and AtCg00560 and AtCg00570 and AtCg00580 and AtCg00690 and AtCg00700 | -
photosystem II | 2 H2O, water [chloroplast] + 4 H+, proton [chloroplast] + 4 Photon [chloroplast] + 2 Plastoquinone-9 [chloroplast] + 0.00847227 prot_G00024 [chloroplast] + 0.00585607 prot_G00137 [chloroplast] + 0.00852701 prot_G00232 [chloroplast] + 0.0043989 prot_G00284 [chloroplast] + 0.00411388 prot_G00503 [chloroplast] + 0.00354605 prot_G00579 [chloroplast] + 0.00334461 prot_G00816 [chloroplast] + 0.00747528 prot_G01199 [chloroplast] + 0.0106338 prot_G01365 [chloroplast] + 0.0033811 prot_G01684 [chloroplast] + 0.0266649 prot_G01698 [chloroplast] + 0.0118793 prot_G01706 [chloroplast] + 0.0167511 prot_G01767 [chloroplast] + 0.0144323 prot_P56761 [chloroplast] + 0.00342562 prot_P56779 [chloroplast] + 0.00150243 prot_P56781 [chloroplast] + 0.0025454 prot_P56782 [chloroplast] + 0.00239724 prot_P56790 [chloroplast] + 0.00163125 prot_P60129 [chloroplast] + 0.00139477 prot_P61839 [chloroplast] + 0.00161446 prot_P62095 [chloroplast] + 0.00152104 prot_P62100 [chloroplast] + 0.00138054 prot_P62109 [chloroplast] + 0.00172321 prot_P62113 [chloroplast] => O2, oxygen [chloroplast] + 4 H+, proton [thylakoidLumen] + 2 Plastoquinol-9 [chloroplast] | several | 1.10.3.9 | ATTanz_1_CG10190 and ATTanz_1_CG10540 and ATTanz_1_CG11350 and ATTanz_1_CG11570 and ATTanz_1_1G15490 and ATTanz_1_1G42390 and ATTanz_1_1G59910 and ATTanz_1_1G70640 and ATTanz_1_2G14190 and ATTanz_1_2G29960 and ATTanz_1_3G30260 and ATTanz_1_4G14150 and ATTanz_1_5G66040 and AtCg00070 and AtCg00080 and AtCg00220 and AtCg00270 and AtCg00300 and AtCg00550 and AtCg00560 and AtCg00570 and AtCg00580 and AtCg00690 and AtCg00700 | -
photosystem II | 2 H2O, water [chloroplast] + 4 H+, proton [chloroplast] + 4 Photon [chloroplast] + 2 Plastoquinone-9 [chloroplast] + 0.00847227 prot_G00024 [chloroplast] + 0.00585607 prot_G00137 [chloroplast] + 0.00852701 prot_G00232 [chloroplast] + 0.0043989 prot_G00284 [chloroplast] + 0.00411388 prot_G00503 [chloroplast] + 0.00354605 prot_G00579 [chloroplast] + 0.00334461 prot_G00816 [chloroplast] + 0.00747528 prot_G01199 [chloroplast] + 0.0106338 prot_G01365 [chloroplast] + 0.0033811 prot_G01684 [chloroplast] + 0.0266649 prot_G01696 [chloroplast] + 0.0118793 prot_G01726 [chloroplast] + 0.0170967 prot_G01731 [chloroplast] + 0.0144323 prot_P56761 [chloroplast] + 0.00342562 prot_P56779 [chloroplast] + 0.00150243 prot_P56781 [chloroplast] + 0.0025454 prot_P56782 [chloroplast] + 0.00239724 prot_P56790 [chloroplast] + 0.00163125 prot_P60129 [chloroplast] + 0.00139477 prot_P61839 [chloroplast] + 0.00161446 prot_P62095 [chloroplast] + 0.00152104 prot_P62100 [chloroplast] + 0.00138054 prot_P62109 [chloroplast] + 0.00172321 prot_P62113 [chloroplast] => O2, oxygen [chloroplast] + 4 H+, proton [thylakoidLumen] + 2 Plastoquinol-9 [chloroplast] | several | 1.10.3.9 | ATTanz_1_CG10040 and ATTanz_1_CG10590 and ATTanz_1_CG11450 and ATTanz_1_CG11570 and ATTanz_1_1G15490 and ATTanz_1_1G42390 and ATTanz_1_1G59910 and ATTanz_1_1G70640 and ATTanz_1_2G14190 and ATTanz_1_2G29960 and ATTanz_1_3G30260 and ATTanz_1_4G14150 and ATTanz_1_5G66040 and AtCg00070 and AtCg00080 and AtCg00220 and AtCg00270 and AtCg00300 and AtCg00550 and AtCg00560 and AtCg00570 and AtCg00580 and AtCg00690 and AtCg00700 | -

Subsystem: Lightreactions